One subsystem of 2702.177 (emmamglass/bacterialvaginosis_interactions), a genome-scale metabolic model of Gardnerella vaginalis: 12 reactions and 9 genes.
The model file names no subsystems; reactions are grouped by the subsystem or pathway that their identifiers have in BiGG, VMH, KEGG or MetaCyc, so a group may be only a fragment of its pathway.
The model names genes by KEGG entries, such as dao:Desac_2864. These are probably homologs, not this organism's own genes.

1. Udp-4-Deoxy-4-Formamido-L-Arabinose:Undecaprenyl-Phosphate 4-Deoxy-4-Formamido-L-Arabinosyltransferase, EC 2.4.2.-, 2.7.8.30
   Undecaprenylphosphate + UDP-L-Ara4FN + H+ <=> Undecaprenyl phosphate alpha-L-Ara4FN + UDP  (cytosol)
   Genes: dao:Desac_2864

2. N-Acetyl-D-glucosamine 6-phosphate 2-epimerase, EC 5.1.3.9
   N-Acetyl-D-glucosamine 6-phosphate <=> N-Acetylmannosamine 6-phosphate  (cytosol)
   Genes: gvg:HMPREF0421_20175

3. N-Acetyl-D-glucosamine-6-phosphate amidohydrolase, EC 3.5.1.25
   H2O + N-Acetyl-D-glucosamine 6-phosphate <=> D-Glucosamine phosphate + Acetate  (cytosol)
   Genes: gvg:HMPREF0421_20182

4. Phosphoglucosamine Mutase, EC 5.4.2.10
   D-Glucosamine phosphate <=> D-Glucosamine1-phosphate  (cytosol)
   Genes: gva:HMPREF0424_1148

5. Glucosamine-1-Phosphate N-Acetyltransferase, EC 2.3.1.157
   D-Glucosamine1-phosphate + Acetyl-CoA => CoA + H+ + N-Acetyl-D-glucosamine1-phosphate  (cytosol)
   Genes: gva:HMPREF0424_1013

6. Udp-N-Acetylglucosamine Diphosphorylase, EC 2.7.7.23
   N-Acetyl-D-glucosamine1-phosphate + UTP <=> PPi + UDP-N-acetylglucosamine  (cytosol)
   Genes: gva:HMPREF0424_1013

7. Phosphoenolpyruvate:Udp-N-Acetyl-D-Glucosamine 1-Carboxyvinyl-Transferase, EC 2.5.1.7
   UDP-N-acetylglucosamine + Phosphoenolpyruvate => UDP-N-acetylglucosamine enolpyruvate + Phosphate  (cytosol)
   Genes: gva:HMPREF0424_0206

8. UDP-N-acetylmuramate:NADP+ oxidoreductase, EC 1.1.1.158, 1.3.1.98
   UDP-MurNAc + NADP <=> UDP-N-acetylglucosamine enolpyruvate + NADPH + H+  (cytosol)
   Genes: gva:HMPREF0424_0240

9. UDP-N-acetylmuramate:NADP+ oxidoreductase, EC 1.1.1.158, 1.3.1.98
   UDP-MurNAc + NAD <=> NADH + H+ + UDP-N-acetylglucosamine enolpyruvate  (cytosol)
   Genes: gva:HMPREF0424_0240

10. UDP-N-acetyl-D-glucosamine 2-epimerase, EC 5.1.3.14
   UDP-N-acetylglucosamine <=> UDP-N-acetyl-D-mannosamine  (cytosol)

11. D-Glucosamine-6-Phosphate Aminohydrolase (Ketol Isomerizing), EC 3.5.99.6
   H2O + D-Glucosamine phosphate <=> NH3 + 6-O-phosphonato-beta-D-fructofuranose  (cytosol)
   Genes: gvh:HMPREF9231_0060

12. chitobiose N-acetylglucosaminohydrolase, EC 3.2.1.52
   Chitobiose + H2O <=> 2 N-Acetyl-beta-D-glucosamine  (cytosol)
   Genes: rim:ROI_35740

Genes: dao:Desac_2864, gvg:HMPREF0421_20175, gvg:HMPREF0421_20182, gva:HMPREF0424_0240, gva:HMPREF0424_1013, gva:HMPREF0424_1148, rim:ROI_35740, gva:HMPREF0424_0206, gvh:HMPREF9231_0060

Subsystem: Amino sugar and nucleotide sugar metabolism